One subsystem of Path2Models BMID000000140714, a genome-scale metabolic model of Pseudomonas syringae pv. syringae (strain B728a): 18 reactions and 15 genes.
The model assigns no subsystems; reactions are grouped by the KEGG pathway of their KEGG reaction, so a group may be only a fragment of its pathway. Arrows are two-way because the pipeline did not curate directions.

- H2O + pyridoxamine 5'-phosphate(1-) + dioxygen ⇌ NH4(+) + pyridoxal 5'-phosphate + hydrogen peroxide in the intracellular. Pyridoxamine-5'-phosphate:oxygen oxidoreductase (deaminating) (EC 1.4.3.5), encoded by Psyr_3853 or MetaCyc_GJ94_3913_MONOMER. KEGG R00277.
- H2O + dioxygen + pyridoxaminium(1+) ⇌ NH4(+) + hydrogen peroxide + pyridoxal in the intracellular. Pyridoxamine:oxygen oxidoreductase (deaminating) (EC 1.4.3.5), encoded by Psyr_3853. KEGG R01710.
- H(+) + pyridoxal 5'-phosphate + ADP ⇌ ATP + pyridoxal in the intracellular. ATP:pyridoxal 5'-phosphotransferase (EC 2.7.1.35), encoded by Psyr_5070 or MetaCyc_GJ94_5153_MONOMER. KEGG R00174.
- dioxygen + pyridoxine ⇌ hydrogen peroxide + pyridoxal in the intracellular. Pyridoxine:oxygen oxidoreductase (deaminating) (EC 1.1.3.12, 1.4.3.5), encoded by Psyr_3853. KEGG R01711.
- H(+) + pyridoxal + NADPH ⇌ pyridoxine + NADP(+) in the intracellular. Pyridoxine:NADP+ 4-oxidoreductase (EC 1.1.1.65), encoded by Psyr_3853. KEGG R01708.
- H(+) + pyridoxine 5'-phosphate(2-) + ADP ⇌ ATP + pyridoxine in the intracellular. ATP:pyridoxine 5'-phosphotransferase (EC 2.7.1.-, 2.7.1.35), encoded by Psyr_5070. KEGG R01909.
- H2O + pyridoxine 5'-phosphate(2-) ⇌ pyridoxine + phosphate in the intracellular. pyridoxine-5'-phosphate phosphohydrolase (EC 3.1.3.74), encoded by Psyr_5070. KEGG R01911.
- pyridoxal + phosphate ⇌ pyridoxal 5'-phosphate + H2O in the intracellular. pyridoxal-5'-phosphate phosphohydrolase (EC 3.1.3.74), encoded by Psyr_5070. KEGG R00173.
- dioxygen + pyridoxine 5'-phosphate(2-) ⇌ pyridoxal 5'-phosphate + hydrogen peroxide in the intracellular. Pyridoxine 5-phosphate:oxygen oxidoreductase (EC 1.4.3.5), encoded by Psyr_3853 or MetaCyc_GJ94_3913_MONOMER. KEGG R00278.
- H(+) + pyridoxamine 5'-phosphate(1-) + ADP ⇌ ATP + pyridoxaminium(1+) in the intracellular. ATP:pyridoxal 5'-phosphotransferase (EC 2.7.1.35), encoded by Psyr_5070 or MetaCyc_GJ94_5153_MONOMER. KEGG R02493.
- H2O + pyridoxamine 5'-phosphate(1-) ⇌ pyridoxaminium(1+) + phosphate in the intracellular. pyridoxamine-5'-phosphate phosphohydrolase (EC 3.1.3.74), encoded by Psyr_5070. KEGG R02494.
- H(+) + 2 H2O + pyridoxine 5'-phosphate(2-) + phosphate ⇌ 3-ammonio-2-oxopropyl phosphate(1-) + 1-deoxy-D-xylulose 5-phosphate(2-) in the intracellular. pyridoxine 5'-phosphate synthase (EC 2.6.99.2), encoded by Psyr_3948 or MetaCyc_GJ94_4008_MONOMER. KEGG R05838.
- 2 H(+) + (2S)-2-amino-3-oxo-4-(phosphonatooxy)butanoate ⇌ 3-ammonio-2-oxopropyl phosphate(1-) + CO(2) in the intracellular. R07406 (EC 1.1.1.262), no gene assigned. KEGG R07406.
- H2O + 4-(phosphonooxy)-L-threonine ⇌ 4-hydroxy-L-threonine + phosphate in the intracellular. O-Phospho-4-hydroxy-L-threonine phospho-lyase (adding water) (EC 4.2.3.1), encoded by Psyr_1291. KEGG R05086.
- 2 H(+) + NADH(2-) + (2S)-2-amino-3-oxo-4-(phosphonatooxy)butanoate ⇌ 4-(phosphonooxy)-L-threonine + NAD(+) in the intracellular. NAD-dependent threonine 4-phosphate dehydrogenase (EC 1.1.1.262), encoded by Psyr_4626 or MetaCyc_GJ94_4700_MONOMER. KEGG R05681.
- H(+) + NADH(2-) + (R)-3-hydroxy-2-oxo-4-(phosphonatoooxy)butanoate ⇌ 4-O-phosphonato-D-erythronate(3-) + NAD(+) in the intracellular. 4-phospho-D-erythronate:NAD+ 2-oxidoreductase (EC 1.1.1.290), encoded by Psyr_1828 or MetaCyc_GJ94_1862_MONOMER. KEGG R04210.
- H2O + D-erythrose 4-phosphate(2-) + NAD(+) ⇌ 2 H(+) + NADH(2-) + 4-O-phosphonato-D-erythronate(3-) in the intracellular. D-erythrose 4-phosphate:NAD+ oxidoreductase (EC 1.2.1.72), encoded by Psyr_4791 or MetaCyc_GJ94_4866_MONOMER. KEGG R01825.
- 2-oxoglutarate + 4-(phosphonooxy)-L-threonine ⇌ (R)-3-hydroxy-2-oxo-4-(phosphonatoooxy)butanoate + L-glutamate in the intracellular. O-Phospho-4-hydroxy-L-threonine:2-oxoglutarate aminotransferase (EC 2.6.1.52), encoded by Psyr_3646 or MetaCyc_GJ94_3706_MONOMER. KEGG R05085.

Subsystem: Vitamin B6 metabolism